kaleta_new (LewisLabUCSD/celegans_reconciliation): NAD Metabolism
Organism: Caenorhabditis elegans
23 reactions and 36 genes.

reaction | equation | compartment | EC | gene rule | PMID
R_NADPPHOSPHAT_RXN_c: NADPPHOSPHAT RXN c | Phosphate + Nicotinamide adenine dinucleotide => H2O + Nicotinamide adenine dinucleotide phosphate | cytosol | 3.1.3.- | - | -
R_RXN909_175_n: purine-nucleoside phosphorylase | N-Ribosylnicotinamide + Phosphate => alpha-D-Ribose 1-phosphate + H+ + Nicotinamide | nucleus | 2.4.2.1 | pnp-1 [WBGene00019298] | -
R_NICOTINAMIDE_N_METHYLTRANSFERASE_RXN_n: nicotinamide N-methyltransferase | S-Adenosyl-L-methionine + Nicotinamide => 1-Methylnicotinamide + S-Adenosyl-L-homocysteine | nucleus | 2.1.1.1 | anmt-1 [WBGene00015124] | -
R_QUILSYN_c: Quinolinate Synthase | 2-Amino-3-carboxymuconate semialdehyde => H2O + Quinolinate | cytosol | - | - | -
R_NADPPPS_m: NADPPPS m | Phosphate + Nicotinamide adenine dinucleotide => H2O + Nicotinamide adenine dinucleotide phosphate | mitochondrion | 3.1.3.2 | (C08B6.14 [WBGene00044044]) or (H25K10.1 [WBGene00010411]) or (Y105C5B.15 [WBGene00013654]) | -
R_NADPPPS_c: NADPPPS c | Phosphate + Nicotinamide adenine dinucleotide => H2O + Nicotinamide adenine dinucleotide phosphate | cytosol | 3.1.3.2 | (pho-7 [WBGene00011879]) or (acp-5 [WBGene00017427]) or (acp-1 [WBGene00022770]) or (papl-1 [WBGene00008936]) or (pho-8 [WBGene00011262]) or (pho-6 [WBGene00018696]) or (H25K10.1 [WBGene00010411]) or (Y105C5B.3 [WBGene00013646]) or (acp-7 [WBGene00022246]) or (acp-6 [WBGene00022245]) or (Y94H6A.7 [WBGene00022379]) or (pho-5 [WBGene00015161]) or (pho-9 [WBGene00022181]) or (pho-11 [WBGene00007331]) or (pho-10 [WBGene00007328]) or (F26C11.1 [WBGene00009146]) or (acp-3 [WBGene00008801]) or (acp-4 [WBGene00008804]) or (acp-2 [WBGene00008802]) or (pho-4 [WBGene00004023]) or (pho-1 [WBGene00004020]) or (pho-12 [WBGene00016152]) or (pho-14 [WBGene00020471]) | -
R_NADTRHD_m: NAD(P)(+) transhydrogenase (AB-specific) | Nicotinamide adenine dinucleotide phosphate - reduced + Nicotinamide adenine dinucleotide => Nicotinamide adenine dinucleotide - reduced + Nicotinamide adenine dinucleotide phosphate | mitochondrion | 1.6.1.2 | nnt-1 [WBGene00003778] | -
R_NADTRHD_c: NAD(P)(+) transhydrogenase (AB-specific) | Nicotinamide adenine dinucleotide phosphate - reduced + Nicotinamide adenine dinucleotide => Nicotinamide adenine dinucleotide - reduced + Nicotinamide adenine dinucleotide phosphate | cytosol | 1.6.1.2 | nnt-1 [WBGene00003778] | -
R_NADK_c: NAD(+) kinase | ATP + Nicotinamide adenine dinucleotide => 2 H+ + ADP + Nicotinamide adenine dinucleotide phosphate | cytosol | 2.7.1.23 | nadk-1 [WBGene00022307] | -
R_RXN_5841_c: RXN 5841 c | NMN + H2O => N-Ribosylnicotinamide + Phosphate | cytosol | 3.1.3.5 | Y10G11A.1 [WBGene00012423] | -
R_RXN909_175_c: purine-nucleoside phosphorylase | N-Ribosylnicotinamide + Phosphate => alpha-D-Ribose 1-phosphate + H+ + Nicotinamide | cytosol | 2.4.2.1 | pnp-1 [WBGene00019298] | -
R_NNAM_c: Nicotinamidase | H2O + Nicotinamide <=> ammonia + H+ + Nicotinate | cytosol | 3.5.1.19 | pnc-1 [WBGene00021395] | -
R_NAPRT_c: Nicotinate phosphoribosyltransferase | Nicotinate D-ribonucleotide + Diphosphate <=> 5-Phospho-alpha-D-ribose 1-diphosphate + H+ + Nicotinate | cytosol | 2.4.2.11 | nprt-1 [WBGene00021882] | -
R_NICOTINAMIDE_N_METHYLTRANSFERASE_RXN_c: nicotinamide N-methyltransferase | S-Adenosyl-L-methionine + Nicotinamide => 1-Methylnicotinamide + S-Adenosyl-L-homocysteine | cytosol | 2.1.1.1 | anmt-1 [WBGene00015124] | -
R_NNAT_c: Nicotinate-nucleotide adenylyltransferase | Nicotinate D-ribonucleotide + ATP => Deamino-NAD+ + Diphosphate | cytosol | 2.7.7.18 | nmat-1 [WBGene00012295] | -
R_NADS1_c: NAD(+) synthetase | ammonia + Deamino-NAD+ + ATP => Diphosphate + H+ + AMP + Nicotinamide adenine dinucleotide | cytosol | 6.3.1.5 | qns-1 [WBGene00007698] | -
R_NADS2_c: NAD(+) synthetase (glutamine-hydrolysing) | H2O + Deamino-NAD+ + L-glutamine + ATP => Diphosphate + 2 H+ + L-glutamate + AMP + Nicotinamide adenine dinucleotide | cytosol | 6.3.5.1 | qns-1 [WBGene00007698] | -
R_NNAT_n: Nicotinate-nucleotide adenylyltransferase | ATP + Nicotinate D-ribonucleotide => Diphosphate + Deamino-NAD+ | nucleus | 2.7.7.18 | (nmat-1 [WBGene00012295]) or (nmat-2 [WBGene00009176]) | -
R_NNAT_m: Nicotinate-nucleotide adenylyltransferase | Nicotinate D-ribonucleotide + ATP => Deamino-NAD+ + Diphosphate | mitochondrion | 2.7.7.18 | nmat-2 [WBGene00009176] | -
R_NADS1_m: NAD(+) synthetase | ammonia + Deamino-NAD+ + ATP => Diphosphate + H+ + AMP + Nicotinamide adenine dinucleotide | mitochondrion | 6.3.1.5 | qns-1 [WBGene00007698] | -
R_NADS2_m: NAD(+) synthetase (glutamine-hydrolysing) | H2O + Deamino-NAD+ + L-glutamine + ATP => Diphosphate + 2 H+ + L-glutamate + AMP + Nicotinamide adenine dinucleotide | mitochondrion | 6.3.5.1 | qns-1 [WBGene00007698] | -
R_NADDP_n: NAD+ pyrophosphatase | H2O + Nicotinamide adenine dinucleotide => NMN + 2 H+ + AMP | nucleus | 3.6.1.22 | ndx-9 [WBGene00003586] | -
R_NAPRT_m: Nicotinate phosphoribosyltransferase | Nicotinate D-ribonucleotide + Diphosphate <=> 5-Phospho-alpha-D-ribose 1-diphosphate + H+ + Nicotinate | mitochondrion | 2.4.2.11 | nprt-1 [WBGene00021882] | -

Genes: pnp-1, C08B6.14, H25K10.1, Y105C5B.15, pho-7, acp-5, acp-1, papl-1, pho-8, pho-6, Y105C5B.3, acp-7, acp-6, Y94H6A.7, pho-5, pho-9, pho-11, pho-10, F26C11.1, acp-3, acp-4, acp-2, pho-4, pho-1, pho-12, pho-14, nnt-1, nadk-1, Y10G11A.1, qns-1, nmat-1, nmat-2, pnc-1, ndx-9, nprt-1, anmt-1